A KEGG organism pathway
Organism: Methylobacterium sp. NMS14P (Prokaryotes > Bacteria > Alphaproteobacteria > Methylobacterium)
Derived from the reference map by orthology, which does not show that the pathway is active here.
Only part of this genome's gene assignments is listed here.

Reaction sequence 1 (genes listed for only part of it)
(1) Pimeloyl-[acyl-carrier protein] => 8-Amino-7-oxononanoate. Pimeloyl-[acyl-carrier protein] + L-Alanine <=> 8-Amino-7-oxononanoate + Acyl-carrier protein + CO2 (R10124, EC 2.3.1.47). Catalysed by 8-amino-7-oxononanoate synthase: LOK46_04590.
(2) New starting compound: Pimeloyl-CoA => 8-Amino-7-oxononanoate. Pimeloyl-CoA + L-Alanine <=> 8-Amino-7-oxononanoate + CoA + CO2 (R03210, EC 2.3.1.47). Catalysed by 8-amino-7-oxononanoate synthase: LOK46_04590.
(3) 8-Amino-7-oxononanoate => 7,8-Diaminononanoate. Reaction R03231.
(4) 7,8-Diaminononanoate => Dethiobiotin. ATP + 7,8-Diaminononanoate + CO2 <=> ADP + Orthophosphate + Dethiobiotin (R03182, EC 6.3.3.3). Catalysed by dethiobiotin synthetase: bioD (LOK46_03935).
(5) Dethiobiotin => Biotin. Dethiobiotin + Sulfur donor + 2 S-Adenosyl-L-methionine + 2 e- + 2 H+ <=> Biotin + 2 L-Methionine + 2 5'-Deoxyadenosine (R01078, EC 2.8.1.6). Catalysed by biotin synthase: bioB (LOK46_27145).

Reaction sequence 2
(1) Octanoyl-[acp] => [Lipoyl-carrier protein E2]-N6-octanoyl-L-lysine. Octanoyl-[acp] + Lipoyl-carrier protein E2 <=> [Lipoyl-carrier protein E2]-N6-octanoyl-L-lysine + Acyl-carrier protein (R12427, EC 2.3.1.181). Catalysed by lipoyl(octanoyl) transferase: lipB (LOK46_20115).
(2) [Lipoyl-carrier protein E2]-N6-octanoyl-L-lysine => Enzyme N6-(dihydrolipoyl)lysine. [Lipoyl-carrier protein E2]-N6-octanoyl-L-lysine + [Fe-S] cluster scaffold protein carrying a [4Fe-4S]2+ cluster + 2 S-Adenosyl-L-methionine + 2 Reduced [2Fe-2S] ferredoxin + 8 H+ <=> Enzyme N6-(dihydrolipoyl)lysine + [Fe-S] cluster scaffold protein + 2 Hydrogen sulfide + 4 Fe2+ + 2 L-Methionine + 2 5'-Deoxyadenosine + 2 Oxidized [2Fe-2S] ferredoxin (R12423, EC 2.8.1.8). Catalysed by lipoyl synthase: lipA (LOK46_11765).
(3) From the substrate of step 1: Octanoyl-[acp] => [Glycine cleavage system H]-N6-octanoyl-L-lysine. Octanoyl-[acp] + Glycine cleavage system H <=> [Glycine cleavage system H]-N6-octanoyl-L-lysine + Acyl-carrier protein (R12428, EC 2.3.1.181). Catalysed by lipoyl(octanoyl) transferase: lipB.
(4) [Glycine cleavage system H]-N6-octanoyl-L-lysine => Dihydrolipoylprotein. [Glycine cleavage system H]-N6-octanoyl-L-lysine + [Fe-S] cluster scaffold protein carrying a [4Fe-4S]2+ cluster + 2 S-Adenosyl-L-methionine + 2 Reduced [2Fe-2S] ferredoxin + 8 H+ <=> Dihydrolipoylprotein + [Fe-S] cluster scaffold protein + 2 Hydrogen sulfide + 4 Fe2+ + 2 L-Methionine + 2 5'-Deoxyadenosine + 2 Oxidized [2Fe-2S] ferredoxin (R12424, EC 2.8.1.8). Catalysed by lipoyl synthase: lipA.

Reaction sequence 3 (genes listed for only part of it)
(1) Pantothenate => D-4'-Phosphopantothenate. ATP + Pantothenate <=> ADP + D-4'-Phosphopantothenate (R03018, EC 2.7.1.33). Catalysed by type I pantothenate kinase: coaA (LOK46_05320).
(2) D-4'-Phosphopantothenate => (R)-4'-Phosphopantothenoyl-L-cysteine. Reaction R04230 or R04231.
(3) (R)-4'-Phosphopantothenoyl-L-cysteine => Pantetheine 4'-phosphate. Reaction R03269.
(4) Pantetheine 4'-phosphate => Dephospho-CoA. ATP + Pantetheine 4'-phosphate <=> Diphosphate + Dephospho-CoA (R03035, EC 2.7.7.3). Catalysed by pantetheine-phosphate adenylyltransferase: coaD (LOK46_11625).
(5) Dephospho-CoA => CoA. ATP + Dephospho-CoA <=> ADP + CoA (R00130, EC 2.7.1.24). Catalysed by dephospho-CoA kinase: coaE (LOK46_23010).

Reaction sequence 4 (genes listed for only part of it)
(1) IMP => N6-(1,2-Dicarboxyethyl)-AMP. Reaction R01135.
(2) N6-(1,2-Dicarboxyethyl)-AMP => AMP. N6-(1,2-Dicarboxyethyl)-AMP <=> Fumarate + AMP (R01083, EC 4.3.2.2). Catalysed by adenylosuccinate lyase: purB (LOK46_29450).
(3) AMP => ADP. Reaction R00127 or R00333.
(4) ADP => ATP. ATP + NDP <=> ADP + Nucleoside triphosphate (R00331, EC 2.7.4.6). Catalysed by nucleoside-diphosphate kinase: ndk (LOK46_02670).

Reaction sequence 5 (genes listed for only part of it)
(1) Cob(II)yrinate a,c diamide => Adenosyl cobyrinate a,c diamide. 2 ATP + 2 Cob(II)yrinate a,c diamide + [Reduced NADPH---hemoprotein reductase] <=> 2 Triphosphate + 2 Adenosyl cobyrinate a,c diamide + [Oxidized NADPH---hemoprotein reductase] (R12184, EC 2.5.1.17). Catalysed by cob(I)alamin adenosyltransferase: cobO (LOK46_07915).
(2) Adenosyl cobyrinate a,c diamide => Adenosyl cobyrinate hexaamide. Reaction R05225.
(3) Adenosyl cobyrinate hexaamide => Adenosyl cobinamide. ATP + Adenosyl cobyrinate hexaamide + (R)-1-Aminopropan-2-ol <=> ADP + Orthophosphate + Adenosyl cobinamide (R07302, EC 6.3.1.10). Catalysed by cobalamin biosynthesis protein CobC: cobD (LOK46_07945); adenosylcobinamide-phosphate synthase: cbiB (LOK46_07940).
(4) Adenosyl cobinamide => Adenosyl cobinamide phosphate. Adenosyl cobinamide + ATP <=> Adenosyl cobinamide phosphate + ADP (R05221, EC 2.7.1.156). Catalysed by adenosylcobinamide kinase / adenosylcobinamide-phosphate guanylyltransferase: cobU (LOK46_07910). Alternatively: Adenosyl cobinamide + GTP <=> Adenosyl cobinamide phosphate + GDP (R06558, EC 2.7.1.156). Catalysed by adenosylcobinamide kinase / adenosylcobinamide-phosphate guanylyltransferase: cobU.
Alternative to steps 3-4: Adenosyl cobyrinate hexaamide => Adenosyl cobinamide phosphate. Adenosyl cobyrinate hexaamide + D-1-Aminopropan-2-ol O-phosphate + ATP <=> Adenosyl cobinamide phosphate + ADP + Orthophosphate (R06529, EC 6.3.1.10). Catalysed by cobalamin biosynthesis protein CobC: cobD; adenosylcobinamide-phosphate synthase: cbiB.
(5) Adenosyl cobinamide phosphate => Adenosine-GDP-cobinamide. Adenosyl cobinamide phosphate + GTP <=> Adenosine-GDP-cobinamide + Diphosphate (R05222, EC 2.7.7.62). Catalysed by adenosylcobinamide kinase / adenosylcobinamide-phosphate guanylyltransferase: cobU.
(6) New starting compound: Dimethylbenzimidazole => N1-(5-Phospho-alpha-D-ribosyl)-5,6-dimethylbenzimidazole. Nicotinate D-ribonucleotide + Dimethylbenzimidazole <=> Nicotinate + N1-(5-Phospho-alpha-D-ribosyl)-5,6-dimethylbenzimidazole + H+ (R04148, EC 2.4.2.21). Catalysed by nicotinate-nucleotide--dimethylbenzimidazole phosphoribosyltransferase: cobT (LOK46_10335).
(7) N1-(5-Phospho-alpha-D-ribosyl)-5,6-dimethylbenzimidazole => alpha-Ribazole. Reaction R04594.
(8) Adenosine-GDP-cobinamide + alpha-Ribazole => Cobamide coenzyme. Cobamide coenzyme + GMP <=> Adenosine-GDP-cobinamide + alpha-Ribazole (R05223, EC 2.7.8.26). Catalysed by adenosylcobinamide-GDP ribazoletransferase: cobS (LOK46_10340).

Reaction sequence 6 (genes listed for only part of it)
(1) Malonyl-[acyl-carrier protein] => Malonyl-[acp] methyl ester. Reaction R09543.
(2) Malonyl-[acp] methyl ester => 3-Ketoglutaryl-[acp] methyl ester. Malonyl-[acp] methyl ester + Malonyl-[acyl-carrier protein] <=> 3-Ketoglutaryl-[acp] methyl ester + CO2 + Acyl-carrier protein (R10115, EC 2.3.1.41). Catalysed by 3-oxoacyl-[acyl-carrier-protein] synthase I: fabB (LOK46_14585).
(3) 3-Ketoglutaryl-[acp] methyl ester => 3-Hydroxyglutaryl-[acp] methyl ester. 3-Ketoglutaryl-[acp] methyl ester + NADPH + H+ <=> 3-Hydroxyglutaryl-[acp] methyl ester + NADP+ (R10116, EC 1.1.1.100). Catalysed by 3-oxoacyl-[acyl-carrier protein] reductase: LOK46_16570.
(4) 3-Hydroxyglutaryl-[acp] methyl ester => Enoylglutaryl-[acp] methyl ester. Reaction R10117.
(5) Enoylglutaryl-[acp] methyl ester => Glutaryl-[acp] methyl ester. Enoylglutaryl-[acp] methyl ester + NADPH + H+ <=> Glutaryl-[acp] methyl ester + NADP+ (R10118, EC 1.3.1.10). Catalysed by enoyl-[acyl-carrier protein] reductase I: fabI (LOK46_14580), fabI (LOK46_28890).
(6) Glutaryl-[acp] methyl ester => 3-Ketopimeloyl-[acp] methyl ester. Glutaryl-[acp] methyl ester + Malonyl-[acyl-carrier protein] <=> 3-Ketopimeloyl-[acp] methyl ester + CO2 + Acyl-carrier protein (R10119, EC 2.3.1.41). Catalysed by 3-oxoacyl-[acyl-carrier-protein] synthase I: fabB.
(7) 3-Ketopimeloyl-[acp] methyl ester => 3-Hydroxypimeloyl-[acp] methyl ester. 3-Ketopimeloyl-[acp] methyl ester + NADPH + H+ <=> 3-Hydroxypimeloyl-[acp] methyl ester + NADP+ (R10120, EC 1.1.1.100). Catalysed by 3-oxoacyl-[acyl-carrier protein] reductase: LOK46_16570.
(8) 3-Hydroxypimeloyl-[acp] methyl ester => Enoylpimeloyl-[acp] methyl ester. Reaction R10121.
(9) Enoylpimeloyl-[acp] methyl ester => Pimeloyl-[acyl-carrier protein] methyl ester. Enoylpimeloyl-[acp] methyl ester + NADPH + H+ <=> Pimeloyl-[acyl-carrier protein] methyl ester + NADP+ (R10122, EC 1.3.1.10). Catalysed by enoyl-[acyl-carrier protein] reductase I: fabI.
(10) Pimeloyl-[acyl-carrier protein] methyl ester => Pimeloyl-[acyl-carrier protein]. Reaction R09725.

Reaction sequence 7 (genes listed for only part of it)
(1) Glycine => 5-Aminolevulinate. Succinyl-CoA + Glycine <=> 5-Aminolevulinate + CoA + CO2 (R00830, EC 2.3.1.37). Catalysed by 5-aminolevulinate synthase: hemA (LOK46_09670), hemA (LOK46_18620).
(2) 5-Aminolevulinate => Porphobilinogen. 2 5-Aminolevulinate <=> Porphobilinogen + 2 H2O (R00036, EC 4.2.1.24). Catalysed by porphobilinogen synthase: hemB (LOK46_29430).
(3) Porphobilinogen => Hydroxymethylbilane. 4 Porphobilinogen + H2O <=> Hydroxymethylbilane + 4 Ammonia (R00084, EC 2.5.1.61). Catalysed by hydroxymethylbilane synthase: hemC (LOK46_15360).
(4) Hydroxymethylbilane => Uroporphyrinogen III. Reaction R03165.
(5) Uroporphyrinogen III => Coproporphyrinogen III. Reaction R03197.
(6) Coproporphyrinogen III => Protoporphyrinogen IX. Coproporphyrinogen III + Oxygen <=> Protoporphyrinogen IX + 2 CO2 + 2 H2O (R03220, EC 1.3.3.3). Catalysed by coproporphyrinogen III oxidase: hemF (LOK46_25535).
(7) Protoporphyrinogen IX => Protoporphyrin. Reaction R03222.
(8) Protoporphyrin => Heme. Protoporphyrin + Fe2+ <=> Heme + 2 H+ (R00310, EC 4.98.1.1). Catalysed by protoporphyrin/coproporphyrin ferrochelatase: hemH (LOK46_03915).

Reaction sequence 8 (genes listed for only part of it)
(1) L-Glutamyl-tRNA(Glu) => (S)-4-Amino-5-oxopentanoate. Reaction R04109.
(2) (S)-4-Amino-5-oxopentanoate => 5-Aminolevulinate. Reaction R02272.
(3) 5-Aminolevulinate => Porphobilinogen. Reaction R00036 (hemB), as in step 2 of reaction sequence 7.
(4) Porphobilinogen => Hydroxymethylbilane. Reaction R00084 (hemC), as in step 3 of reaction sequence 7.
(5) Hydroxymethylbilane => Uroporphyrinogen III. Reaction R03165.
(6) Uroporphyrinogen III => Precorrin 2. 2 S-Adenosyl-L-methionine + Uroporphyrinogen III <=> 2 S-Adenosyl-L-homocysteine + Precorrin 2 (R03194, EC 2.1.1.107). Catalysed by uroporphyrin-III C-methyltransferase / precorrin-2 dehydrogenase / sirohydrochlorin ferrochelatase: cysG (LOK46_12380).
(7) Precorrin 2 => Sirohydrochlorin. Precorrin 2 + NAD+ <=> Sirohydrochlorin + NADH + H+ (R03947, EC 1.3.1.76). Catalysed by uroporphyrin-III C-methyltransferase / precorrin-2 dehydrogenase / sirohydrochlorin ferrochelatase: cysG.
(8) Sirohydrochlorin => Siroheme. Siroheme + 2 H+ <=> Fe2+ + Sirohydrochlorin (R02864, EC 4.99.1.4). Catalysed by uroporphyrin-III C-methyltransferase / precorrin-2 dehydrogenase / sirohydrochlorin ferrochelatase: cysG.

Reaction sequence 9 (genes listed for only part of it)
(1) UMP <=> UDP. ATP + UMP <=> ADP + UDP (R00158, EC 2.7.4.22). Catalysed by uridylate kinase: pyrH (LOK46_18305).
(2) UDP <=> UTP. ATP + UDP <=> ADP + UTP (R00156, EC 2.7.4.6). Catalysed by nucleoside-diphosphate kinase: ndk.
(3) UTP => CTP. Reaction R00571 or R00573.
(4) CTP <=> CDP. ATP + CDP <=> ADP + CTP (R00570, EC 2.7.4.6). Catalysed by nucleoside-diphosphate kinase: ndk.

Reaction sequence 10 (genes listed for only part of it)
(1) Glycine + NAD+ => ADP-5-ethyl-4-methylthiazole-2-carboxylate. Reaction R12026.
(2) ADP-5-ethyl-4-methylthiazole-2-carboxylate => 2-(2-Carboxy-4-methylthiazol-5-yl)ethyl phosphate. Reaction R10711.
(3) New starting compound: Aminoimidazole ribotide => 4-Amino-2-methyl-5-(phosphooxymethyl)pyrimidine. Aminoimidazole ribotide + S-Adenosyl-L-methionine <=> 4-Amino-2-methyl-5-(phosphooxymethyl)pyrimidine + 5'-Deoxyadenosine + L-Methionine + Formate + CO (R03472, EC 4.1.99.17). Catalysed by phosphomethylpyrimidine synthase: thiC (LOK46_17155).
(4) 4-Amino-2-methyl-5-(phosphooxymethyl)pyrimidine => 4-Amino-5-hydroxymethyl-2-methylpyrimidine diphosphate. ATP + 4-Amino-2-methyl-5-(phosphooxymethyl)pyrimidine <=> ADP + 4-Amino-5-hydroxymethyl-2-methylpyrimidine diphosphate (R04509, EC 2.7.4.7). Catalysed by hydroxymethylpyrimidine/phosphomethylpyrimidine kinase: thiD (LOK46_10260).
(5) 4-Amino-5-hydroxymethyl-2-methylpyrimidine diphosphate + 2-(2-Carboxy-4-methylthiazol-5-yl)ethyl phosphate => Thiamin monophosphate. Reaction R10712.
(6) Thiamin monophosphate => Thiamin diphosphate. ATP + Thiamin monophosphate <=> ADP + Thiamin diphosphate (R00617, EC 2.7.4.16). Catalysed by thiamine-monophosphate kinase: thiL (LOK46_20995).

Further reactions
Cobalt-factor III => Cobalt-precorrin 4. S-Adenosyl-L-methionine + Cobalt-factor III + Reduced acceptor <=> S-Adenosyl-L-homocysteine + Cobalt-precorrin 4 + Acceptor (R11580, EC 2.1.1.272). Catalysed by precorrin-3B C17-methyltransferase / cobalt-factor III methyltransferase: cobJ (LOK46_16820).
Cobalt-precorrin 4 => Cobalt-precorrin 5A. Cobalt-precorrin 4 + S-Adenosyl-L-methionine <=> Cobalt-precorrin 5A + S-Adenosyl-L-homocysteine (R05810, EC 2.1.1.271). Catalysed by precorrin-4/cobalt-precorrin-4 C11-methyltransferase: cobM (LOK46_16840).
Cobalt-dihydro-precorrin 6 => Cobalt-precorrin 7. Cobalt-dihydro-precorrin 6 + S-Adenosyl-L-methionine <=> Cobalt-precorrin 7 + S-Adenosyl-L-homocysteine + CO2 (R07774, EC 2.1.1.196). Catalysed by precorrin-6B C5,15-methyltransferase / cobalt-precorrin-6B C5,C15-methyltransferase: cbiE (LOK46_16830).
Cobalt-precorrin 7 => Cobalt-precorrin 8. Cobalt-precorrin 7 + S-Adenosyl-L-methionine <=> Cobalt-precorrin 8 + S-Adenosyl-L-homocysteine (R07775, EC 2.1.1.289). Catalysed by precorrin-6B C5,15-methyltransferase / cobalt-precorrin-6B C5,C15-methyltransferase: cbiE.
Precorrin 3B => Precorrin 4. S-Adenosyl-L-methionine + Precorrin 3B <=> S-Adenosyl-L-homocysteine + Precorrin 4 (R05180, EC 2.1.1.131). Catalysed by precorrin-3B C17-methyltransferase / cobalt-factor III methyltransferase: cobJ.
Precorrin 4 => Precorrin 5. S-Adenosyl-L-methionine + Precorrin 4 <=> S-Adenosyl-L-homocysteine + Precorrin 5 (R05181, EC 2.1.1.133). Catalysed by precorrin-4/cobalt-precorrin-4 C11-methyltransferase: cobM.
Precorrin 5 => Precorrin 6X. Precorrin 6X + Acetate + S-Adenosyl-L-homocysteine <=> Precorrin 5 + S-Adenosyl-L-methionine + H2O (R05219, EC 2.1.1.152). Catalysed by precorrin-6A synthase: cobF (LOK46_08285).
Precorrin 6Y => Precorrin 8X. 2 S-Adenosyl-L-methionine + Precorrin 6Y <=> 2 S-Adenosyl-L-homocysteine + Precorrin 8X + CO2 (R05149, EC 2.1.1.132). Catalysed by precorrin-6B C5,15-methyltransferase / cobalt-precorrin-6B C5,C15-methyltransferase: cbiE.
Hydrogenobyrinate a,c diamide => Cob(II)yrinate a,c diamide. Hydrogenobyrinate a,c diamide + Cobalt ion + ATP + H2O <=> Cob(II)yrinate a,c diamide + Orthophosphate + ADP + H+ (R05227, EC 6.6.1.2). Catalysed by cobaltochelatase CobN: cobN (LOK46_16800); cobaltochelatase CobS: cobS (LOK46_19570); cobaltochelatase CobT: cobT (LOK46_19580).
GTP => 2,5-Diamino-6-(5-phospho-D-ribosylamino)pyrimidin-4(3H)-one. GTP + 4 H2O <=> Formate + 2,5-Diamino-6-(5-phospho-D-ribosylamino)pyrimidin-4(3H)-one + 2 Orthophosphate (R00425, EC 3.5.4.25). Catalysed by 3,4-dihydroxy 2-butanone 4-phosphate synthase / GTP cyclohydrolase II: ribB (LOK46_14940).
2,5-Diamino-6-(5-phospho-D-ribosylamino)pyrimidin-4(3H)-one => 5-Amino-6-(5'-phosphoribosylamino)uracil. 2,5-Diamino-6-(5-phospho-D-ribosylamino)pyrimidin-4(3H)-one + H2O <=> 5-Amino-6-(5'-phosphoribosylamino)uracil + Ammonia (R03459, EC 3.5.4.26). Catalysed by diaminohydroxyphosphoribosylaminopyrimidine deaminase / 5-amino-6-(5-phosphoribosylamino)uracil reductase: ribD (LOK46_20895).
5-Amino-6-(5'-phosphoribosylamino)uracil => 5-Amino-6-(5'-phospho-D-ribitylamino)uracil. 5-Amino-6-(5'-phospho-D-ribitylamino)uracil + NADP+ <=> 5-Amino-6-(5'-phosphoribosylamino)uracil + NADPH + H+ (R03458, EC 1.1.1.193). Catalysed by diaminohydroxyphosphoribosylaminopyrimidine deaminase / 5-amino-6-(5-phosphoribosylamino)uracil reductase: ribD.
D-Ribulose 5-phosphate => L-3,4-Dihydroxybutan-2-one 4-phosphate. D-Ribulose 5-phosphate <=> L-3,4-Dihydroxybutan-2-one 4-phosphate + Formate (R07281, EC 4.1.99.12). Catalysed by 3,4-dihydroxy 2-butanone 4-phosphate synthase / GTP cyclohydrolase II: ribB.
5-Amino-6-(1-D-ribitylamino)uracil + L-3,4-Dihydroxybutan-2-one 4-phosphate => 6,7-Dimethyl-8-(D-ribityl)lumazine. 5-Amino-6-(1-D-ribitylamino)uracil + L-3,4-Dihydroxybutan-2-one 4-phosphate <=> 6,7-Dimethyl-8-(D-ribityl)lumazine + 2 H2O + Orthophosphate (R04457, EC 2.5.1.78). Catalysed by 6,7-dimethyl-8-ribityllumazine synthase: ribH (LOK46_21005).
Demethylmenaquinol => Menaquinol. Demethylmenaquinol + S-Adenosyl-L-methionine <=> Menaquinol + S-Adenosyl-L-homocysteine (R09736, EC 2.1.1.163). Catalysed by demethylmenaquinone methyltransferase / 2-methoxy-6-polyprenyl-1,4-benzoquinol methylase: ubiE (LOK46_14520).
4-Hydroxybenzoate + all-trans-Polyprenyl diphosphate => 4-Hydroxy-3-polyprenylbenzoate. all-trans-Polyprenyl diphosphate + 4-Hydroxybenzoate <=> 4-Hydroxy-3-polyprenylbenzoate + Diphosphate (R05000, EC 2.5.1.39). Catalysed by 4-hydroxybenzoate polyprenyltransferase: ubiA (LOK46_28175).
2-Polyprenyl-6-hydroxyphenol => 2-Polyprenyl-6-methoxyphenol. 2-Polyprenyl-6-hydroxyphenol + S-Adenosyl-L-methionine <=> 2-Polyprenyl-6-methoxyphenol + S-Adenosyl-L-homocysteine (R08769, EC 2.1.1.222). Catalysed by 2-polyprenyl-6-hydroxyphenyl methylase / 3-demethylubiquinone-9 3-methyltransferase: ubiG (LOK46_00670).
2-Methoxy-6-all-trans-polyprenyl-1,4-benzoquinol => 5-Methoxy-2-methyl-3-(all-trans-polyprenyl)benzene-1,4-diol. S-Adenosyl-L-methionine + 2-Methoxy-6-all-trans-polyprenyl-1,4-benzoquinol <=> S-Adenosyl-L-homocysteine + 5-Methoxy-2-methyl-3-(all-trans-polyprenyl)benzene-1,4-diol (R09737, EC 2.1.1.201). Catalysed by demethylmenaquinone methyltransferase / 2-methoxy-6-polyprenyl-1,4-benzoquinol methylase: ubiE.
3-Demethylubiquinol => Ubiquinol. S-Adenosyl-L-methionine + 3-Demethylubiquinol <=> S-Adenosyl-L-homocysteine + Ubiquinol (R12657, EC 2.1.1.64). Catalysed by 2-polyprenyl-6-hydroxyphenyl methylase / 3-demethylubiquinone-9 3-methyltransferase: ubiG.
Coproporphyrin III => Fe-coproporphyrin III. Fe-coproporphyrin III + 2 H+ <=> Coproporphyrin III + Fe2+ (R11329, EC 4.99.1.9). Catalysed by protoporphyrin/coproporphyrin ferrochelatase: hemH.
Quinolinate => Nicotinate D-ribonucleotide. Nicotinate D-ribonucleotide + Diphosphate + CO2 <=> Quinolinate + 5-Phospho-alpha-D-ribose 1-diphosphate (R03348, EC 2.4.2.19). Catalysed by nicotinate-nucleotide pyrophosphorylase (carboxylating): nadC (LOK46_28595).
Glycine => Iminoglycine. Glycine + Oxygen <=> Iminoglycine + Hydrogen peroxide (R07463, EC 1.4.3.19). Catalysed by glycine oxidase: thiO (LOK46_03120).
7,8-Dihydroneopterin => 6-(Hydroxymethyl)-7,8-dihydropterin. 7,8-Dihydroneopterin <=> Glycolaldehyde + 6-(Hydroxymethyl)-7,8-dihydropterin (R03504, EC 4.1.2.25). Catalysed by 7,8-dihydroneopterin aldolase/epimerase/oxygenase: folB (LOK46_02790).
6-(Hydroxymethyl)-7,8-dihydropterin => Dihydropteroate. 6-(Hydroxymethyl)-7,8-dihydropterin + 4-Aminobenzoate <=> Dihydropteroate + H2O (R03066, EC 2.5.1.15). Catalysed by dihydropteroate synthase: folP (LOK46_02795).
6-Hydroxymethyl-7,8-dihydropterin diphosphate => Dihydropteroate. 6-Hydroxymethyl-7,8-dihydropterin diphosphate + 4-Aminobenzoate <=> Diphosphate + Dihydropteroate (R03067, EC 2.5.1.15). Catalysed by dihydropteroate synthase: folP.
D-Glucose 1-phosphate => UDP-glucose. UTP + D-Glucose 1-phosphate <=> Diphosphate + UDP-glucose (R00289, EC 2.7.7.9). Catalysed by UTP--glucose-1-phosphate uridylyltransferase: galU (LOK46_00195).
O-Phospho-4-hydroxy-L-threonine => 2-Amino-3-oxo-4-phosphonooxybutyrate. O-Phospho-4-hydroxy-L-threonine + NAD+ <=> 2-Amino-3-oxo-4-phosphonooxybutyrate + NADH + H+ (R05681, EC 1.1.1.262). Catalysed by 4-hydroxythreonine-4-phosphate dehydrogenase: pdxA (LOK46_03000).
2-Amino-3-oxo-4-phosphonooxybutyrate => 3-Amino-2-oxopropyl phosphate. 2-Amino-3-oxo-4-phosphonooxybutyrate <=> 3-Amino-2-oxopropyl phosphate + CO2 (R07406, EC 1.1.1.262). Catalysed by 4-hydroxythreonine-4-phosphate dehydrogenase: pdxA.
3-Methyl-2-oxobutanoic acid => 2-Dehydropantoate. 5,10-Methylenetetrahydrofolate + 3-Methyl-2-oxobutanoic acid + H2O <=> Tetrahydrofolate + 2-Dehydropantoate (R01226, EC 2.1.2.11). Catalysed by 3-methyl-2-oxobutanoate hydroxymethyltransferase: panB (LOK46_10285), panB (LOK46_14190).
L-Glutamine => Carbamoyl phosphate. 2 ATP + L-Glutamine + HCO3- + H2O <=> 2 ADP + Orthophosphate + L-Glutamate + Carbamoyl phosphate (R00575, EC 6.3.5.5). Catalysed by carbamoyl-phosphate synthase large subunit: carB (LOK46_03070); carbamoyl-phosphate synthase small subunit: carA (LOK46_03085).
Carbamoyl phosphate => N-Carbamoyl-L-aspartate. Carbamoyl phosphate + L-Aspartate <=> Orthophosphate + N-Carbamoyl-L-aspartate (R01397, EC 2.1.3.2). Catalysed by aspartate carbamoyltransferase catalytic subunit: LOK46_05310.
Orotidine 5'-phosphate => UMP. Orotidine 5'-phosphate <=> UMP + CO2 (R00965, EC 4.1.1.23). Catalysed by orotidine-5'-phosphate decarboxylase: pyrF (LOK46_09245).
Iminoaspartate => Quinolinate. Quinolinate + 2 H2O + Orthophosphate <=> Iminoaspartate + Glycerone phosphate (R04292, EC 2.5.1.72). Catalysed by quinolinate synthase: nadA (LOK46_28585).
(R)-Pantoate + beta-Alanine => Pantothenate. ATP + (R)-Pantoate + beta-Alanine <=> AMP + Diphosphate + Pantothenate (R02473, EC 6.3.2.1). Catalysed by pantoate--beta-alanine ligase: panC (LOK46_22265).
GTP => (8S)-3',8-Cyclo-7,8-dihydroguanosine 5'-triphosphate. GTP + S-Adenosyl-L-methionine + Reduced acceptor <=> (8S)-3',8-Cyclo-7,8-dihydroguanosine 5'-triphosphate + 5'-Deoxyadenosine + L-Methionine + Acceptor (R09394, EC 4.1.99.22). Catalysed by GTP 3',8-cyclase: moaA (LOK46_20585).
(8S)-3',8-Cyclo-7,8-dihydroguanosine 5'-triphosphate => Precursor Z. (8S)-3',8-Cyclo-7,8-dihydroguanosine 5'-triphosphate + H2O <=> Precursor Z + Diphosphate (R11372, EC 4.6.1.17). Catalysed by cyclic pyranopterin monophosphate synthase: moaC (LOK46_16715).
Molybdopterin => Adenylated molybdopterin. ATP + Molybdopterin <=> Diphosphate + Adenylated molybdopterin (R09726, EC 2.7.7.75). Catalysed by molybdopterin adenylyltransferase: moaB (LOK46_19460).
8-Amino-7-(carboxyamino)nonanoate => Dethiobiotin. 8-Amino-7-(carboxyamino)nonanoate + ATP <=> Dethiobiotin + ADP + Orthophosphate (R12934, EC 6.3.3.3). Catalysed by dethiobiotin synthetase: bioD.
gamma-L-Glutamyl-L-cysteine => Glutathione. ATP + gamma-L-Glutamyl-L-cysteine + Glycine <=> ADP + Orthophosphate + Glutathione (R00497, EC 6.3.2.3). Catalysed by glutathione synthase: gshB (LOK46_04620).
Chorismate => 4-Amino-4-deoxychorismate. Chorismate + L-Glutamine <=> 4-Amino-4-deoxychorismate + L-Glutamate (R01716, EC 2.6.1.85). Catalysed by para-aminobenzoate synthetase component I: pabB (LOK46_08820).
Phylloquinone => Phylloquinol. Phylloquinone + NADH + H+ <=> Phylloquinol + NAD+ (R03816, EC 1.6.5.2). Catalysed by NAD(P)H dehydrogenase (quinone): wrbA (LOK46_20250).
GTP => 7,8-Dihydroneopterin 3'-triphosphate. GTP + H2O <=> 7,8-Dihydroneopterin 3'-triphosphate + Formate (R00424, EC 3.5.4.16). Catalysed by GTP cyclohydrolase IA: folE (LOK46_25370).
7,8-Dihydroneopterin 3'-triphosphate => 6-Pyruvoyltetrahydropterin. 7,8-Dihydroneopterin 3'-triphosphate <=> 6-Pyruvoyltetrahydropterin + Triphosphate (R04286, EC 4.2.3.12). Catalysed by 6-pyruvoyltetrahydropterin/6-carboxytetrahydropterin synthase: queD (LOK46_10315).
Menaquinone => Menaquinol. Menaquinone + H+ + NADH <=> Menaquinol + NAD+ (R02964, EC 1.6.5.2). Catalysed by NAD(P)H dehydrogenase (quinone): wrbA.
Thiamine => 5-(2-Hydroxyethyl)-4-methylthiazole + 4-Amino-5-hydroxymethyl-2-methylpyrimidine. Thiamine + H2O <=> 4-Amino-5-hydroxymethyl-2-methylpyrimidine + 5-(2-Hydroxyethyl)-4-methylthiazole + H+ (R02133, EC 3.5.99.2). Catalysed by thiaminase (transcriptional activator TenA): LOK46_18030.
4-Amino-5-hydroxymethyl-2-methylpyrimidine => 4-Amino-2-methyl-5-(phosphooxymethyl)pyrimidine. ATP + 4-Amino-5-hydroxymethyl-2-methylpyrimidine <=> ADP + 4-Amino-2-methyl-5-(phosphooxymethyl)pyrimidine (R03471, EC 2.7.1.49). Catalysed by hydroxymethylpyrimidine/phosphomethylpyrimidine kinase: thiD.
Pyridoxal <=> Pyridoxal phosphate. ATP + Pyridoxal <=> ADP + Pyridoxal phosphate (R00174, EC 2.7.1.35). Catalysed by pyridoxine kinase: pdxY (LOK46_05980).
L-Methionine => S-Adenosyl-L-methionine. Orthophosphate + Diphosphate + S-Adenosyl-L-methionine <=> ATP + L-Methionine + H2O (R00177, EC 2.5.1.6). Catalysed by S-adenosylmethionine synthetase: metK (LOK46_24630).
Nicotinamide => Nicotinate. Nicotinamide + H2O <=> Nicotinate + Ammonia (R01268, EC 3.5.1.19). Catalysed by nicotinamidase/pyrazinamidase: pncA (LOK46_08845).
Nicotinate => Nicotinate D-ribonucleotide. Nicotinate D-ribonucleotide + Diphosphate + ADP + Orthophosphate <=> Nicotinate + 5-Phospho-alpha-D-ribose 1-diphosphate + ATP + H2O + H+ (R01724, EC 6.3.4.21). Catalysed by nicotinate phosphoribosyltransferase: pncB (LOK46_11585).
Cob(I)alamin => Cobamide coenzyme. ATP + Cob(I)alamin <=> Triphosphate + Cobamide coenzyme (R01492, EC 2.5.1.17). Catalysed by cob(I)alamin adenosyltransferase: cobO.
Pyridoxine <=> Pyridoxine phosphate. ATP + Pyridoxine <=> ADP + Pyridoxine phosphate (R01909, EC 2.7.1.35). Catalysed by pyridoxine kinase: pdxY.
Reduced FMN => Dimethylbenzimidazole. Reduced FMN + Oxygen <=> Dimethylbenzimidazole + D-Erythrose 4-phosphate + H2O (R09083, EC 1.13.11.79). Catalysed by 5,6-dimethylbenzimidazole synthase: bluB (LOK46_05370).

Other genes on the map
folK (LOK46_02785): 2-amino-4-hydroxy-6-hydroxymethyldihydropteridine diphosphokinase [K00950; EC 2.7.6.3]

This pathway is Biosynthesis of cofactors - Methylobacterium sp. NMS14P.
KEGG pathway mens01240
Class: Pathway map

Modules complete in this genome
Adenine ribonucleotide biosynthesis, IMP => ADP,ATP (M00049)
Coenzyme A biosynthesis, pantothenate => CoA (M00120)
Biotin biosynthesis, pimeloyl-ACP/CoA => biotin (M00123)
Lipoic acid biosynthesis, plants and bacteria, octanoyl-ACP => dihydrolipoyl-E2/H (M00881)
